Pathway: Metabolic pathways - Acanthaster planci (crown-of-thorns starfish) (part 7 of 10)
KEGG pathway aplc01100
Organism: Acanthaster planci (crown-of-thorns starfish) (Eukaryotes > Animals > other Deuterostomes > Echinoderms)
Derived from the reference map by orthology, which does not show that the pathway is active here.

## Further reactions
Tetrahydrofolate <=> 5,10-Methenyltetrahydrofolate. 5'-Phosphoribosylglycinamide + 5,10-Methenyltetrahydrofolate + H2O <=> 5'-Phosphoribosyl-N-formylglycinamide + Tetrahydrofolate (R04326, EC 2.1.2.2). Catalysed by phosphoribosylamine--glycine ligase / phosphoribosylglycinamide formyltransferase / phosphoribosylformylglycinamidine cyclo-ligase: gart.
Methanethiol <=> Hydrogen sulfide. Methanethiol + Oxygen + H2O <=> Hydrogen sulfide + Formaldehyde + Hydrogen peroxide (R01851, EC 1.8.3.4). Catalysed by methanethiol oxidase: selenbp1 (110987284).
Thiosulfate <=> Sulfite. Thiosulfate + Cyanide ion <=> Sulfite + Thiocyanate (R01931, EC 2.8.1.1). Catalysed by thiosulfate/3-mercaptopyruvate sulfurtransferase: 110973732.
ADP <=> AMP. ADP + H2O <=> AMP + Orthophosphate (R00122, EC 3.6.1.5). Catalysed by apyrase: 110973950, 110973952, 110983083.
AMP <=> Adenosine. ATP + Adenosine <=> ADP + AMP (R00185, EC 2.7.1.20). Catalysed by adenosine kinase: adk (110984975).
Adenosine <=> Adenine. Adenosine + Orthophosphate <=> Adenine + alpha-D-Ribose 1-phosphate (R01561, EC 2.4.2.1). Catalysed by purine-nucleoside phosphorylase: 110984761.
AMP <=> Adenine. AMP + Diphosphate <=> Adenine + 5-Phospho-alpha-D-ribose 1-diphosphate (R00190, EC 2.4.2.7). Catalysed by adenine phosphoribosyltransferase: aprt (110980126).
P1,P4-Bis(5'-adenosyl)tetraphosphate <=> ATP. P1,P4-Bis(5'-adenosyl)tetraphosphate + H2O <=> ATP + AMP (R00184, EC 3.6.1.17). Catalysed by bis(5'-nucleosidyl)-tetraphosphatase: 110987942.
ATP <=> AMP. ATP + H2O <=> AMP + Diphosphate (R00087, EC 3.6.1.9). Catalysed by ectonucleotide pyrophosphatase/phosphodiesterase family member 1/3: LOC110979289, LOC110985706, LOC110985707.
ATP <=> 3',5'-Cyclic AMP. ATP <=> 3',5'-Cyclic AMP + Diphosphate (R00089, EC 4.6.1.1). Catalysed by adenylate cyclase 2: 110980095; adenylate cyclase 3: 110978247; adenylate cyclase 5: 110979349; adenylate cyclase 9: 110976938; adenylate cyclase 10: adcy10.
3',5'-Cyclic AMP <=> AMP. 3',5'-Cyclic AMP + H2O <=> AMP (R00191, EC 3.1.4.17, 3.1.4.53). Catalysed by cAMP-specific phosphodiesterase 4: 110977429; dual 3',5'-cyclic-AMP and -GMP phosphodiesterase 11: 110984544, 110987097; calcium/calmodulin-dependent 3',5'-cyclic nucleotide phosphodiesterase: 110991018; cGMP-dependent 3',5'-cyclic phosphodiesterase: 110976225; high affinity cAMP-specific 3',5'-cyclic phosphodiesterase 7: 110978747; high affinity cAMP-specific and IBMX-insensitive 3',5'-cyclic phosphodiesterase 8: 110987947; cAMP and cAMP-inhibited cGMP 3',5'-cyclic phosphodiesterase 10: 110974504, pde10a; cGMP-inhibited 3',5'-cyclic phosphodiesterase A: 110989096.
dATP <=> dADP. dATP + Pyruvate <=> dADP + Phosphoenolpyruvate (R01138, EC 2.7.1.40). Catalysed by pyruvate kinase: LOC110987278.
dADP <=> dAMP. ATP + dAMP <=> ADP + dADP (R01547, EC 2.7.4.3). Catalysed by adenylate kinase: ak7, 110987384, ak8; adenylate kinase: ak6; adenylate/nucleoside-diphosphate kinase: ak9.
dAMP <=> Deoxyadenosine. dAMP + H2O <=> Deoxyadenosine + Orthophosphate (R02088, EC 3.1.3.5, 3.1.3.89). Catalysed by 5'-nucleotidase: nt5c2, LOC110988384; 5'-deoxynucleotidase: hddc2; 5'-nucleotidase: 110983303, 110984626, 110987844.
Deoxyadenosine <=> Deoxyinosine. Deoxyadenosine + H2O <=> Deoxyinosine + Ammonia (R02556, EC 3.5.4.4). Catalysed by adenosine deaminase: 110975510, 110978222, 110978334, 110990847.
Deoxyadenosine <=> Adenine. Deoxyadenosine + Orthophosphate <=> Adenine + 2-Deoxy-D-ribose 1-phosphate (R02557, EC 2.4.2.1). Catalysed by purine-nucleoside phosphorylase: 110984761.
Sulfite <=> Sulfate. Sulfite + Oxygen + H2O <=> Sulfate + Hydrogen peroxide (R00533, EC 1.8.3.1). Catalysed by sulfite oxidase: suox (110977665).
Hydrogen sulfide <=> S-Sulfanylglutathione. Hydrogen sulfide + Glutathione + Quinone <=> S-Sulfanylglutathione + Hydroquinone (R11929, EC 1.8.5.8). Catalysed by eukaryotic sulfide quinone oxidoreductase: sqor (110989700).
S-Sulfanylglutathione <=> Sulfite. S-Sulfanylglutathione + Oxygen + H2O <=> Glutathione + Sulfite (R08678, EC 1.13.11.18). Catalysed by sulfur dioxygenase: ethe1 (110988524).
Cob(I)yrinate a,c diamide <=> Adenosyl cobyrinate a,c diamide. Cob(I)yrinate a,c diamide + ATP <=> Adenosyl cobyrinate a,c diamide + Triphosphate (R05220, EC 2.5.1.17). Catalysed by cob(I)alamin adenosyltransferase: mmab.
1-(5'-Phosphoribosyl)-5-amino-4-imidazolecarboxamide <=> 5-Amino-4-imidazolecarboxyamide. 1-(5'-Phosphoribosyl)-5-amino-4-imidazolecarboxamide + Diphosphate <=> 5-Amino-4-imidazolecarboxyamide + 5-Phospho-alpha-D-ribose 1-diphosphate (R04378, EC 2.4.2.7). Catalysed by adenine phosphoribosyltransferase: aprt.
Hypoxanthine <=> Deoxyinosine. Deoxyinosine + Orthophosphate <=> Hypoxanthine + 2-Deoxy-D-ribose 1-phosphate (R02748, EC 2.4.2.1). Catalysed by purine-nucleoside phosphorylase: 110984761.
IMP <=> Hypoxanthine. IMP + Diphosphate <=> Hypoxanthine + 5-Phospho-alpha-D-ribose 1-diphosphate (R01132, EC 2.4.2.8). Catalysed by hypoxanthine phosphoribosyltransferase: hprt1.
IMP <=> GMP. IMP + Ammonia + NADP+ <=> GMP + NADPH + H+ (R01134, EC 1.7.1.7). Catalysed by GMP reductase: LOC110984758 (110984758).
Dimethylallyl diphosphate <=> tRNA containing 6-isopentenyladenosine. Dimethylallyl diphosphate + tRNA adenine <=> Diphosphate + tRNA containing 6-isopentenyladenosine (R01122, EC 2.5.1.75). Catalysed by tRNA dimethylallyltransferase: trit1 (110980523).
3-Methyl-2-oxobutanoic acid <=> [Dihydrolipoyllysine-residue (2-methylpropanoyl)transferase] S-(2-methylpropanoyl)dihydrolipoyllysine. 3-Methyl-2-oxobutanoic acid + Enzyme N6-(lipoyl)lysine <=> [Dihydrolipoyllysine-residue (2-methylpropanoyl)transferase] S-(2-methylpropanoyl)dihydrolipoyllysine + CO2 (R01701, EC 1.2.4.4). Catalysed by 2-oxoisovalerate dehydrogenase E1 component subunit alpha: bckdha; 2-oxoisovalerate dehydrogenase E1 component subunit beta: 110974428.
2-Oxobutanoate <=> 2-(alpha-Hydroxypropyl)thiamine diphosphate. 2-Oxobutanoate + Thiamin diphosphate <=> 2-(alpha-Hydroxypropyl)thiamine diphosphate + CO2 (R10996, EC 1.2.4.4). Catalysed by 2-oxoisovalerate dehydrogenase E1 component subunit alpha: bckdha; 2-oxoisovalerate dehydrogenase E1 component subunit beta: 110974428.
2-(alpha-Hydroxypropyl)thiamine diphosphate <=> Enzyme N6-(S-propyldihydrolipoyl)lysine. 2-(alpha-Hydroxypropyl)thiamine diphosphate + Enzyme N6-(lipoyl)lysine <=> Enzyme N6-(S-propyldihydrolipoyl)lysine + Thiamin diphosphate (R10997, EC 1.2.4.4). Catalysed by 2-oxoisovalerate dehydrogenase E1 component subunit alpha: bckdha; 2-oxoisovalerate dehydrogenase E1 component subunit beta: 110974428.
(S)-3-Methyl-2-oxopentanoic acid <=> [Dihydrolipoyllysine-residue (2-methylpropanoyl)transferase] S-(2-methylbutanoyl)dihydrolipoyllysine. (S)-3-Methyl-2-oxopentanoic acid + Enzyme N6-(lipoyl)lysine <=> [Dihydrolipoyllysine-residue (2-methylpropanoyl)transferase] S-(2-methylbutanoyl)dihydrolipoyllysine + CO2 (R04225, EC 1.2.4.4). Catalysed by 2-oxoisovalerate dehydrogenase E1 component subunit alpha: bckdha; 2-oxoisovalerate dehydrogenase E1 component subunit beta: 110974428.
(S)-2-Methylbutanoyl-CoA <=> [Dihydrolipoyllysine-residue (2-methylpropanoyl)transferase] S-(2-methylbutanoyl)dihydrolipoyllysine. (S)-2-Methylbutanoyl-CoA + Enzyme N6-(dihydrolipoyl)lysine <=> CoA + [Dihydrolipoyllysine-residue (2-methylpropanoyl)transferase] S-(2-methylbutanoyl)dihydrolipoyllysine (R03174, EC 2.3.1.168). Catalysed by 2-oxoisovalerate dehydrogenase E2 component (dihydrolipoyl transacylase): dbt.
alpha-D-Glucose <=> D-Fructose (R00878, EC 5.3.1.5). Catalysed by xylose isomerase: 110978648.
D-Fructose <=> D-Fructose 6-phosphate. ATP + D-Fructose <=> ADP + D-Fructose 6-phosphate (R00760, EC 2.7.1.1). Catalysed by hexokinase: 110979928, gck.
D-Fructose <=> D-Fructose 1-phosphate. ATP + D-Fructose <=> ADP + D-Fructose 1-phosphate (R00866, EC 2.7.1.3). Catalysed by ketohexokinase: khk (110986199).
D-Fructose 1-phosphate <=> Glycerone phosphate. D-Fructose 1-phosphate <=> Glycerone phosphate + D-Glyceraldehyde (R02568, EC 4.1.2.13). Catalysed by fructose-bisphosphate aldolase, class I: 110976983.
alpha-D-Glucose <=> beta-D-Glucose (R01602, EC 5.1.3.3). Catalysed by aldose 1-epimerase: 110985012.
beta-D-Glucose <=> beta-D-Glucose 6-phosphate. ATP + beta-D-Glucose <=> ADP + beta-D-Glucose 6-phosphate (R01600, EC 2.7.1.1). Catalysed by hexokinase: 110979928, gck.
beta-D-Glucose <=> beta-D-Glucose 6-phosphate. beta-D-Glucose + ADP <=> beta-D-Glucose 6-phosphate + AMP (R09086, EC 2.7.1.147). Catalysed by ADP-dependent glucokinase: 110982882, adpgk.
alpha-D-Glucose <=> Dextrin. Dextrin + H2O <=> D-Glucose + Dextrin (R01791, EC 3.2.1.3). Catalysed by maltase-glucoamylase: 110984420, 110986798.
alpha-D-Glucose 6-phosphate <=> alpha-D-Glucose. alpha-D-Glucose 6-phosphate + H2O <=> alpha-D-Glucose + Orthophosphate (R01788, EC 3.1.3.9). Catalysed by glucose-6-phosphatase: 110987779.
(Man)1 (Ser/Thr)1 <=> (GlcNAc)1 (Man)1 (Ser/Thr)1. UDP-N-acetyl-D-glucosamine + G13027 <=> UDP + G13026 (R07619, EC 2.4.1.-). Catalysed by beta-1,2-N-acetylglucosaminyltransferase: pomgnt1 (110980145).
CTP <=> CMP. CTP + H2O <=> CMP + Diphosphate (R00515, EC 3.6.1.9). Catalysed by ectonucleotide pyrophosphatase/phosphodiesterase family member 1/3: LOC110979289, LOC110985706, LOC110985707.
CMP <=> Cytidine. CMP + H2O <=> Cytidine + Orthophosphate (R00511, EC 3.1.3.5, 3.1.3.91). Catalysed by 5'-nucleotidase: nt5c2, LOC110988384; 5'-nucleotidase: 110983303, 110984626, 110987844; 7-methylguanosine nucleotidase: 110990300.
Cytidine <=> Uridine. Cytidine + H2O <=> Uridine + Ammonia (R01878, EC 3.5.4.5). Catalysed by cytidine deaminase: cda (110979003), 110979004.
Malonate <=> Malonyl-CoA. ATP + Malonate + CoA <=> AMP + Diphosphate + Malonyl-CoA (R12300, EC 6.2.1.76, 6.2.1.-). Catalysed by malonyl-CoA/methylmalonyl-CoA synthetase: acsf3.
Uracil <=> Pseudouridine 5'-phosphate. Uracil + D-Ribose 5-phosphate <=> Pseudouridine 5'-phosphate + H2O (R01055, EC 4.2.1.70). Catalysed by pseudouridylate synthase / pseudouridine kinase: 110986192.
CMP <=> Cytidine. ATP + Cytidine <=> ADP + CMP (R00513, EC 2.7.1.48). Catalysed by uridine kinase: LOC110975821 (110975821), uckl1 (110978647), LOC147796240 (147796240).
CMP <=> Cytidine. UTP + Cytidine <=> UDP + CMP (R00516). Catalysed by uridine kinase: LOC110975821, uckl1, LOC147796240.
CMP <=> Cytidine. GTP + Cytidine <=> GDP + CMP (R00517, EC 2.7.1.48). Catalysed by uridine kinase: LOC110975821, uckl1, LOC147796240.
CMP <=> Cytidine. dATP + Cytidine <=> dADP + CMP (R01548). Catalysed by uridine kinase: LOC110975821, uckl1, LOC147796240.
CMP <=> Cytidine. dGTP + Cytidine <=> dGDP + CMP (R02091). Catalysed by uridine kinase: LOC110975821, uckl1, LOC147796240.
CMP <=> Cytidine. dCTP + Cytidine <=> dCDP + CMP (R02371). Catalysed by uridine kinase: LOC110975821, uckl1, LOC147796240.
CMP <=> Cytidine. dUTP + Cytidine <=> dUDP + CMP (R02372). Catalysed by uridine kinase: LOC110975821, uckl1, LOC147796240.
CTP <=> CDP. CTP + H2O <=> CDP + Orthophosphate (R00569, EC 3.6.1.5). Catalysed by apyrase: 110973950, 110973952, 110983083.
CDP <=> CMP. ATP + CMP <=> ADP + CDP (R00512, EC 2.7.4.14). Catalysed by UMP-CMP kinase: cmpk1.
CDP <=> CMP. CDP + H2O <=> CMP + Orthophosphate (R00514, EC 3.6.1.5). Catalysed by apyrase: 110973950, 110973952, 110983083.
dCTP <=> dCMP. dCTP + H2O <=> dCMP + Diphosphate (R01668, EC 3.6.1.12). Catalysed by dCTP diphosphatase: dctpp1 (110987035).
UTP <=> UDP. UTP + H2O <=> UDP + Orthophosphate (R00159, EC 3.6.1.5). Catalysed by apyrase: 110973950, 110973952, 110983083.
dUDP <=> dUMP. ATP + dUMP <=> ADP + dUDP (R02098, EC 2.7.4.9). Catalysed by dTMP kinase: dtymk.
dUMP <=> dCMP. dCMP + H2O <=> dUMP + Ammonia (R01663, EC 3.5.4.12). Catalysed by dCMP deaminase: 110977235.
L-Lysine + Biotin <=> Biocytin. Biocytin + H2O <=> Biotin + L-Lysine (R01077, EC 3.5.1.12). Catalysed by biotinidase: 110985242.
(S)-2,3,4,5-Tetrahydropyridine-2-carboxylate <=> L-Pipecolate. L-Pipecolate + Oxygen <=> (S)-2,3,4,5-Tetrahydropyridine-2-carboxylate + Hydrogen peroxide (R02204, EC 1.5.3.7). Catalysed by sarcosine oxidase / L-pipecolate oxidase: LOC110976575, LOC110980635, LOC110980687, LOC110986296.
L-Serine <=> D-Serine (R00589, EC 5.1.1.18). Catalysed by serine racemase: LOC110984840 (110984840), LOC110984861 (110984861).
L-Serine <=> Dehydroalanine. L-Serine <=> Dehydroalanine + H2O (R00590, EC 4.3.1.17). Catalysed by L-serine/L-threonine ammonia-lyase: 110976686.
L-Serine <=> L-Cysteine. L-Serine + Hydrogen sulfide <=> L-Cysteine + H2O (R00891, EC 4.2.1.22). Catalysed by cystathionine beta-synthase: LOC110986482, LOC110986497.
L-Serine <=> 5,10-Methylenetetrahydromethanopterin. L-Serine + 5,6,7,8-Tetrahydromethanopterin <=> 5,10-Methylenetetrahydromethanopterin + Glycine + H2O (R09099, EC 2.1.2.1). Catalysed by glycine hydroxymethyltransferase: shmt2, shmt1.
Chitin <=> N-Acetyl-D-glucosamine. Chitin + H2O <=> N-Acetyl-D-glucosamine + Chitin (R01206, EC 3.2.1.14). Catalysed by chitinase: 110988494, 110990670.
N-Acetyl-D-glucosamine <=> N-Acetyl-D-mannosamine (R01207, EC 5.1.3.8). Catalysed by N-acylglucosamine 2-epimerase: renbp (110974162).
Chitin <=> Chitobiose. Chitin + H2O <=> Chitobiose + Chitin (R02334, EC 3.2.1.14). Catalysed by chitinase: 110988494, 110990670.
Chitobiose <=> N-Acetyl-D-glucosamine. Chitobiose + H2O <=> 2 N-Acetyl-D-glucosamine (R00022, EC 3.2.1.52). Catalysed by hexosaminidase: 110988677.
Uroporphyrinogen I <=> Coproporphyrinogen I. Uroporphyrinogen I <=> Coproporphyrinogen I + 4 CO2 (R04972, EC 4.1.1.37). Catalysed by uroporphyrinogen decarboxylase: urod.
Heme <=> Cytochrome c. Cytochrome c <=> Apocytochrome c + Heme (R02480, EC 4.4.1.17). Catalysed by cytochrome c heme-lyase: hccs (110977445).
Heme <=> Heme O. Heme + H2O + trans,trans-Farnesyl diphosphate <=> Heme O + Diphosphate (R07411, EC 2.5.1.141). Catalysed by heme o synthase: cox10 (110989670).
Heme O <=> Heme A. Heme O + H2O + 2 Acceptor <=> Heme A + 2 Reduced acceptor (R07412, EC 1.17.99.9). Catalysed by heme a synthase: cox15 (110983091).
L-Proline <=> Hydroxyproline. L-Proline + 2-Oxoglutarate + Oxygen <=> Hydroxyproline + Succinate + CO2 (R01252, EC 1.14.11.2). Catalysed by prolyl 4-hydroxylase: 110984238, 110986832.
Hydroxyproline <=> L-1-Pyrroline-3-hydroxy-5-carboxylate. Hydroxyproline + NAD+ <=> L-1-Pyrroline-3-hydroxy-5-carboxylate + NADH + H+ (R03291, EC 1.5.1.2). Catalysed by pyrroline-5-carboxylate reductase: 110985762, 110986696.
Hydroxyproline <=> L-1-Pyrroline-3-hydroxy-5-carboxylate. Hydroxyproline + NADP+ <=> L-1-Pyrroline-3-hydroxy-5-carboxylate + NADPH + H+ (R03293, EC 1.5.1.2). Catalysed by pyrroline-5-carboxylate reductase: 110985762, 110986696.
Hydroxyproline <=> L-1-Pyrroline-3-hydroxy-5-carboxylate. Hydroxyproline + Quinone <=> L-1-Pyrroline-3-hydroxy-5-carboxylate + Hydroquinone (R03295, EC 1.5.5.3). Catalysed by hydroxyproline dehydrogenase: prodh2 (110986277).
alpha-D-Ribose 1-phosphate <=> D-Ribose 5-phosphate (R01057, EC 5.4.2.2, 5.4.2.7). Catalysed by phosphoglucomutase: LOC110989373; phosphoglucomutase / phosphopentomutase: 110979809.
UMP <=> UTP. UTP + H2O <=> UMP + Diphosphate (R00662, EC 3.6.1.9). Catalysed by ectonucleotide pyrophosphatase/phosphodiesterase family member 1/3: LOC110979289, LOC110985706, LOC110985707.
UMP <=> Uridine. UMP + H2O <=> Uridine + Orthophosphate (R00963, EC 3.1.3.5). Catalysed by 5'-nucleotidase: nt5c2, LOC110988384; 5'-nucleotidase: 110983303, 110984626, 110987844.
UMP <=> Uridine. UTP + Uridine <=> UDP + UMP (R00967). Catalysed by uridine kinase: LOC110975821, uckl1, LOC147796240.
UMP <=> Uridine. GTP + Uridine <=> GDP + UMP (R00968, EC 2.7.1.48). Catalysed by uridine kinase: LOC110975821, uckl1, LOC147796240.
UMP <=> Uridine. ITP + Uridine <=> IDP + UMP (R00970). Catalysed by uridine kinase: LOC110975821, uckl1, LOC147796240.
UMP <=> Uridine. dGTP + Uridine <=> dGDP + UMP (R01880). Catalysed by uridine kinase: LOC110975821, uckl1, LOC147796240.
UMP <=> Uridine. dTTP + Uridine <=> dTDP + UMP (R02097). Catalysed by uridine kinase: LOC110975821, uckl1, LOC147796240.
UMP <=> Uridine. dCTP + Uridine <=> dCDP + UMP (R02327). Catalysed by uridine kinase: LOC110975821, uckl1, LOC147796240.
UMP <=> Uridine. dUTP + Uridine <=> dUDP + UMP (R02332). Catalysed by uridine kinase: LOC110975821, uckl1, LOC147796240.
Riboflavin <=> FMN. FMN + H2O <=> Riboflavin + Orthophosphate (R00548, EC 3.1.3.2). Catalysed by tartrate-resistant acid phosphatase type 5: acp5 (110989638); low molecular weight phosphotyrosine protein phosphatase: 110977257, 110982997; lysosomal acid phosphatase: 110981099, 110988281.
FAD <=> FMN. FAD + H2O <=> AMP + FMN (R00160, EC 3.6.1.9). Catalysed by ectonucleotide pyrophosphatase/phosphodiesterase family member 1/3: LOC110979289, LOC110985706, LOC110985707.
Thiamin diphosphate <=> Thiamin monophosphate. Thiamin diphosphate + H2O <=> Thiamin monophosphate + Orthophosphate (R00615, EC 3.6.1.15). Catalysed by nucleoside-triphosphatase: ntpcr.
Thiamin diphosphate <=> Thiamin triphosphate. Thiamin triphosphate + H2O <=> Thiamin diphosphate + Orthophosphate (R00618, EC 3.6.1.28). Catalysed by thiamine-triphosphatase: 110979990.
Thiamin diphosphate <=> Thiamin triphosphate. Thiamin diphosphate + ADP <=> Thiamin triphosphate + AMP (R11319, EC 2.7.4.3). Catalysed by adenylate kinase: ak7, 110987384, ak8.
1-Phosphatidyl-D-myo-inositol <=> Inositol 1-phosphate. 1-Phosphatidyl-D-myo-inositol + H2O <=> Inositol 1-phosphate + 1,2-Diacyl-sn-glycerol (R03332, EC 3.1.4.11, 4.6.1.13). Catalysed by phosphatidylinositol phospholipase C, gamma-1: 110980002; 1-phosphatidylinositol phosphodiesterase: 110987958; phosphatidylinositol phospholipase C, delta: 110990341; phosphatidylinositol phospholipase C, beta: plcb4, 110979269; phosphatidylinositol phospholipase C, epsilon: plce1; phosphatidylinositol phospholipase C, eta: 110989296.
Inositol 1-phosphate <=> myo-Inositol. Inositol 1-phosphate + H2O <=> myo-Inositol + Orthophosphate (R01185, EC 3.1.3.25). Catalysed by myo-inositol-1(or 4)-monophosphatase: 110989008.
myo-Inositol <=> 2,4,6/3,5-Pentahydroxycyclohexanone. myo-Inositol + NAD+ <=> 2,4,6/3,5-Pentahydroxycyclohexanone + NADH + H+ (R01183, EC 1.1.1.18). Catalysed by myo-inositol 2-dehydrogenase / D-chiro-inositol 1-dehydrogenase: 110978999, 110979000.
myo-Inositol + CDP-diacylglycerol <=> 1-Phosphatidyl-D-myo-inositol. CDP-diacylglycerol + myo-Inositol <=> CMP + 1-Phosphatidyl-D-myo-inositol (R01802, EC 2.7.8.11). Catalysed by CDP-diacylglycerol--inositol 3-phosphatidyltransferase: cdipt (110989422).
1-Phosphatidyl-D-myo-inositol <=> 1-Phosphatidyl-1D-myo-inositol 3-phosphate. ATP + 1-Phosphatidyl-D-myo-inositol <=> ADP + 1-Phosphatidyl-1D-myo-inositol 3-phosphate (R03362, EC 2.7.1.137, 2.7.1.154). Catalysed by phosphatidylinositol 3-kinase: pik3c3 (110987621); phosphatidylinositol-4-phosphate 3-kinase: 110975484.
1-Phosphatidyl-D-myo-inositol <=> 1-Phosphatidyl-1D-myo-inositol 3-phosphate. 1-Phosphatidyl-1D-myo-inositol 3-phosphate + H2O <=> 1-Phosphatidyl-D-myo-inositol + Orthophosphate (R03363, EC 3.1.3.67). Catalysed by phosphatidylinositol-3,4,5-trisphosphate 3-phosphatase and dual-specificity protein phosphatase PTEN: LOC110973279 (110973279), LOC110982892 (110982892).
1-Phosphatidyl-D-myo-inositol <=> 1-Phosphatidyl-1D-myo-inositol 4-phosphate. 1-Phosphatidyl-1D-myo-inositol 4-phosphate + H2O <=> 1-Phosphatidyl-D-myo-inositol + Orthophosphate (R11680, EC 3.1.3.-). Catalysed by phosphatidylinositol 4-phosphatase: sacm1l (110974736); phosphatidylinositol 4-phosphatase: 110973889.
1-Phosphatidyl-1D-myo-inositol 4-phosphate <=> 1-Phosphatidyl-D-myo-inositol 4,5-bisphosphate. 1-Phosphatidyl-D-myo-inositol 4,5-bisphosphate + H2O <=> 1-Phosphatidyl-1D-myo-inositol 4-phosphate + Orthophosphate (R04404, EC 3.1.3.36). Catalysed by inositol polyphosphate 5-phosphatase INPP5B/F: 110984507; inositol polyphosphate 5-phosphatase INPP5E: LOC110989031 (110989031); synaptojanin: synj1 (110981597).
1-Phosphatidyl-1D-myo-inositol 4-phosphate <=> 1-Phosphatidyl-1D-myo-inositol 3,4-bisphosphate. ATP + 1-Phosphatidyl-1D-myo-inositol 4-phosphate <=> ADP + 1-Phosphatidyl-1D-myo-inositol 3,4-bisphosphate (R05795, EC 2.7.1.154). Catalysed by phosphatidylinositol-4-phosphate 3-kinase: 110975484.
1-Phosphatidyl-1D-myo-inositol 3,4-bisphosphate <=> 1-Phosphatidyl-1D-myo-inositol 3-phosphate. 1-Phosphatidyl-1D-myo-inositol 3,4-bisphosphate + H2O <=> 1-Phosphatidyl-1D-myo-inositol 3-phosphate + Orthophosphate (R07299, EC 3.1.3.66). Catalysed by inositol polyphosphate-4-phosphatase: 110988633.
(GlcN)1 (Ino-P)1 <=> 6-(alpha-D-glucosaminyl)-1D-myo-inositol. G00144 + H2O <=> 6-(alpha-D-glucosaminyl)-1D-myo-inositol + Phosphatidate (R06623, EC 3.1.4.50). Catalysed by glycosylphosphatidylinositol phospholipase D: 110975439.
(GlcN)1 (Ino(acyl)-P)1 (Man)3 (EtN)1 (P)1 <=> (GlcN)1 (Ino(acyl)-P)1 (Man)4 (EtN)1 (P)1. Dolichyl phosphate D-mannose + G00149 <=> Dolichyl phosphate + G00140 (R07129, EC 2.4.1.-). Catalysed by GPI mannosyltransferase 4: pigz (110983247).
(GlcN)1 (Ino(acyl)-P)1 (Man)4 (EtN)1 (P)1 <=> (GlcN)1 (Ino(acyl)-P)1 (Man)4 (EtN)2 (P)2. Phosphatidylethanolamine + G00140 <=> 1,2-Diacyl-sn-glycerol + G00141 (R05923, EC 2.7.-.-). Catalysed by GPI ethanolamine phosphate transferase 2/3 subunit F: 110981930; GPI ethanolamine phosphate transferase 3 subunit O: pigo.
(GlcN)1 (Ino(acyl)-P)1 (Man)4 (EtN)2 (P)2 <=> (GlcN)1 (Ino(acyl)-P)1 (Man)4 (EtN)3 (P)3. Phosphatidylethanolamine + G00141 <=> 1,2-Diacyl-sn-glycerol + G00151 (R05924, EC 2.7.-.-). Catalysed by GPI ethanolamine phosphate transferase 2/3 subunit F: 110981930; ethanolamine phosphate transferase 2 subunit G: 110985816.
2-Polyprenyl-6-methoxyphenol <=> 2-Polyprenyl-6-methoxy-1,4-benzoquinone. 2-Polyprenyl-6-methoxyphenol + Oxygen <=> 2-Polyprenyl-6-methoxy-1,4-benzoquinone + H2O (R08773, EC 1.14.13.-). Catalysed by 4-hydroxy-3-polyprenylbenzoate 5-hydroxylase / 2-methoxy-6-polyprenylphenol 4-hydroxylase: coq6.
2-Polyprenyl-6-methoxy-1,4-benzoquinone <=> 2-Polyprenyl-3-methyl-6-methoxy-1,4-benzoquinone. 2-Polyprenyl-6-methoxy-1,4-benzoquinone + S-Adenosyl-L-methionine <=> 2-Polyprenyl-3-methyl-6-methoxy-1,4-benzoquinone + S-Adenosyl-L-homocysteine (R08774). Catalysed by 2-methoxy-6-polyprenyl-1,4-benzoquinol methylase: 110988862.
2-Polyprenyl-3-methyl-6-methoxy-1,4-benzoquinone <=> 2-Polyprenyl-3-methyl-5-hydroxy-6-methoxy-1,4-benzoquinone. 2-Polyprenyl-3-methyl-6-methoxy-1,4-benzoquinone + Reduced acceptor + Oxygen <=> 2-Polyprenyl-3-methyl-5-hydroxy-6-methoxy-1,4-benzoquinone + Acceptor + H2O (R08775, EC 1.14.13.-). Catalysed by 3-demethoxyubiquinol 3-hydroxylase: coq7.
L-Homocysteine <=> L-Methionine. S-Methyl-L-methionine + L-Homocysteine <=> 2 L-Methionine (R11063, EC 2.1.1.10). Catalysed by homocysteine S-methyltransferase: LOC110987963 (110987963), LOC110987976 (110987976).
UDP-glucose <=> D-Glucose 1-phosphate. UDP-glucose + H2O <=> UMP + D-Glucose 1-phosphate (R00287, EC 3.6.1.9). Catalysed by ectonucleotide pyrophosphatase/phosphodiesterase family member 1/3: LOC110979289, LOC110985706, LOC110985707.
Sucrose <=> D-Glucose + D-Fructose. Sucrose + H2O <=> D-Fructose + D-Glucose (R00801, EC 3.2.1.20). Catalysed by maltase-glucoamylase: 110984420, 110986798; lysosomal alpha-glucosidase: 110986134, 110986153, 110986154.
alpha,alpha-Trehalose <=> D-Glucose. alpha,alpha-Trehalose + H2O <=> 2 D-Glucose (R00010, EC 3.2.1.28). Catalysed by alpha,alpha-trehalase: treh (110988803).
Cellobiose <=> D-Glucose. Cellobiose + H2O <=> 2 D-Glucose (R00306, EC 3.2.1.21). Catalysed by beta-glucosidase: 110983781, 110984126, 110987080, 110987085, 110987087, 110987114.
Cellulose <=> Cellodextrin. Cellulose + H2O <=> Cellulose + Cellodextrin (R11307, EC 3.2.1.4). Catalysed by endoglucanase: 110982761.
Cellodextrin <=> Cellobiose. Cellodextrin + (n-2) H2O <=> (n-2) D-Glucose + Cellobiose (R02887, EC 3.2.1.21). Catalysed by beta-glucosidase: 110983781, 110984126, 110987080, 110987085, 110987087, 110987114.
Cellodextrin <=> Cellobiose (R11308, EC 3.2.1.4). Catalysed by endoglucanase: 110982761.
beta-D-Glucoside <=> D-Glucose. beta-D-Glucoside + H2O <=> D-Glucose + ROH (R03527, EC 3.2.1.21). Catalysed by beta-glucosidase: 110983781, 110984126, 110987080, 110987085, 110987087, 110987114.
UDP-glucuronate <=> D-Glucuronate. UDP-glucuronate + H2O <=> UDP + D-Glucuronate (R08615, EC 2.4.1.17). Catalysed by glucuronosyltransferase: 110975133, 110975228, 110976681, 110979981, 110980136, 110980511, 110982212, 110982313, 110983396, 110983586, 110983587, 110983588, 110984075, 110984080, 110984567, 110985415, 110985492, 110988269, 110989002, 110990695.
D-Glucuronolactone <=> D-Glucarate. D-Glucuronolactone + NAD+ + 2 H2O <=> D-Glucarate + NADH + H+ (R02957, EC 1.2.1.3). Catalysed by aldehyde dehydrogenase (NAD+): 110980365, 110987489, 110991022, aldh16a1; aldehyde dehydrogenase family 9 member A1: LOC110988120; aldehyde dehydrogenase family 7 member A1: aldh7a1.
(GlcNAc)3 (Man)3 (Asn)1 <=> (GlcNAc)3 (LFuc)1 (Man)3 (Asn)1. GDP-L-fucose + G00014 <=> GDP + G10770 (R09319, EC 2.4.1.68). Catalysed by glycoprotein 6-alpha-L-fucosyltransferase: fut8.
(Gal)1 (GlcNAc)3 (LFuc)1 (Man)3 (Asn)1 <=> (Gal)1 (GlcNAc)2 (LFuc)1 (Man)3 (Asn)1. G13057 + H2O <=> N-Acetyl-D-glucosamine + G13058 (R09323, EC 3.2.1.52). Catalysed by hexosaminidase: 110978542.
(GlcNAc)3 (LFuc)1 (Man)3 (Asn)1 <=> (GlcNAc)3 (LFuc)2 (Man)3. GDP-L-fucose + G10770 <=> GDP + G05477 (R11318, EC 2.4.1.214). Catalysed by glycoprotein 3-alpha-L-fucosyltransferase: 110978134, 110981755, 110989340, 110990202.
(GlcNAc)4 (Man)3 (Asn)1 <=> (GlcNAc)4 (Man)3 (Xyl)1 (Asn)1. UDP-D-xylose + G00015 <=> UDP + G00179 (R06016, EC 2.4.2.38). Catalysed by glycoprotein 2-beta-D-xylosyltransferase: 110987877.
(GlcNAc)4 (Man)3 (Xyl)1 (Asn)1 <=> (GlcNAc)4 (LFuc)1 (Man)3 (Xyl)1 (Asn)1. GDP-L-fucose + G00179 <=> GDP + G13056 (R09318, EC 2.4.1.214). Catalysed by glycoprotein 3-alpha-L-fucosyltransferase: 110978134, 110981755, 110989340, 110990202.
Indole-3-acetaldehyde <=> Indole-3-acetate. Indole-3-acetaldehyde + NAD+ + H2O <=> Indole-3-acetate + NADH + H+ (R02678, EC 1.2.1.3). Catalysed by aldehyde dehydrogenase (NAD+): 110980365, 110987489, 110991022, aldh16a1; aldehyde dehydrogenase family 9 member A1: LOC110988120; aldehyde dehydrogenase family 7 member A1: aldh7a1.
L-Formylkynurenine <=> Formylanthranilate. L-Formylkynurenine + H2O <=> Formylanthranilate + L-Alanine (R03936, EC 3.7.1.3). Catalysed by kynureninase: kynu.
Formylanthranilate <=> Anthranilate. Formylanthranilate + H2O <=> Formate + Anthranilate (R00988, EC 3.5.1.9). Catalysed by arylformamidase: 110987668.
Anthranilate <=> L-Kynurenine. L-Kynurenine + H2O <=> Anthranilate + L-Alanine (R00987, EC 3.7.1.3). Catalysed by kynureninase: kynu.
L-Kynurenine <=> 4-(2-Aminophenyl)-2,4-dioxobutanoate. L-Kynurenine + 2-Oxoglutarate <=> 4-(2-Aminophenyl)-2,4-dioxobutanoate + L-Glutamate (R01956, EC 2.6.1.7). Catalysed by kynurenine---oxoglutarate transaminase / cysteine-S-conjugate beta-lyase / glutamine---phenylpyruvate transaminase: 110981090; kynurenine/2-aminoadipate aminotransferase: 110975863, 110980482.
3-Hydroxyanthranilate <=> Cinnavalininate. 2 3-Hydroxyanthranilate + 4 Oxygen <=> Cinnavalininate + 2 Superoxide + 2 Hydrogen peroxide + 2 H+ (R02670, EC 1.11.1.6). Catalysed by catalase: 110989757.
Nicotinate D-ribonucleotide <=> Nicotinate. Nicotinate D-ribonucleotide + Diphosphate + ADP + Orthophosphate <=> Nicotinate + 5-Phospho-alpha-D-ribose 1-diphosphate + ATP + H2O + H+ (R01724, EC 6.3.4.21). Catalysed by nicotinate phosphoribosyltransferase: naprt (110978290).
Nicotinate D-ribonucleotide <=> Deamino-NAD+. Deamino-NAD+ + H2O <=> AMP + Nicotinate D-ribonucleotide (R03004, EC 3.6.1.22, 3.6.1.9). Catalysed by ectonucleotide pyrophosphatase/phosphodiesterase family member 1/3: LOC110979289, LOC110985706, LOC110985707; NAD+ diphosphatase: 110982947, nudt13 (110991237).
Nicotinate D-ribonucleotide <=> Nicotinate D-ribonucleoside. Nicotinate D-ribonucleotide + H2O <=> Nicotinate D-ribonucleoside + Orthophosphate (R03346, EC 3.1.3.5). Catalysed by 5'-nucleotidase: nt5c2, LOC110988384; 5'-nucleotidase: 110983303, 110984626, 110987844.
Nicotinate D-ribonucleoside <=> Nicotinate. Nicotinate D-ribonucleoside + Orthophosphate <=> Nicotinate + alpha-D-Ribose 1-phosphate + H+ (R02295, EC 2.4.2.1). Catalysed by purine-nucleoside phosphorylase: 110984761.
NAD+ <=> Nicotinamide. NAD+ + H2O <=> Nicotinamide + ADP-ribose (R00102, EC 3.2.2.6). Catalysed by ADP-ribosyl cyclase 1: 110981710; ADP-ribosyl cyclase 2: 110977913; NAD(+) hydrolase SARM1: sarm1 (110987555).
NAD+ <=> NADP+. ATP + NAD+ <=> ADP + NADP+ (R00104, EC 2.7.1.23). Catalysed by NAD+ kinase: nadk (110978963), nadk2 (110989634).
NAD+ <=> Nicotinamide. NAD+ + Histone N6-acetyl-L-lysine + H2O <=> Nicotinamide + Histone-L-lysine + O-Acetyl-ADP-ribose + H+ (R10633, EC 2.3.1.286). Catalysed by NAD-dependent protein deacetylase sirtuin 1: 110973619; NAD-dependent protein deacetylase sirtuin 2: 110980912, 110985960, sirt2 (110988414); NAD-dependent protein deacetylase sirtuin 3: sirt3 (110975043); NAD-dependent protein deacetylase/lipoamidase sirtuin 4: sirt4 (110986284); NAD-dependent protein deacetylase sirtuin 5: sirt5 (110983071); NAD-dependent protein deacetylase sirtuin 6: sirt6 (110982236); NAD-dependent protein deacetylase sirtuin 7: 110979698.
NAD+ <=> Nicotinamide. NAD+ + Protein N6-acetyl-L-lysine + H2O <=> Nicotinamide + Protein lysine + O-Acetyl-ADP-ribose + H+ (R10634, EC 2.3.1.286). Catalysed by NAD-dependent protein deacetylase sirtuin 1: 110973619; NAD-dependent protein deacetylase sirtuin 2: 110980912, 110985960, sirt2; NAD-dependent protein deacetylase sirtuin 3: sirt3; NAD-dependent protein deacetylase/lipoamidase sirtuin 4: sirt4; NAD-dependent protein deacetylase sirtuin 5: sirt5; NAD-dependent protein deacetylase sirtuin 6: sirt6; NAD-dependent protein deacetylase sirtuin 7: 110979698.
NAD+ <=> NADP+. NADPH + NAD+ + H+ <=> NADP+ + NADH + H+ (R13176, EC 7.1.1.1). Catalysed by proton-translocating NAD(P)+ transhydrogenase: nnt (110978109).
dGDP <=> dGTP. dGTP + Pyruvate <=> dGDP + Phosphoenolpyruvate (R01858, EC 2.7.1.40). Catalysed by pyruvate kinase: LOC110987278.
dGDP <=> dGMP. ATP + dGMP <=> ADP + dGDP (R02090, EC 2.7.4.8). Catalysed by guanylate kinase: guk1.
dCDP <=> dCMP. ATP + dCMP <=> ADP + dCDP (R01665, EC 2.7.4.14). Catalysed by UMP-CMP kinase: cmpk1.
dCDP <=> dCMP. dCDP + H2O <=> dCMP + Orthophosphate (R01667, EC 3.6.1.12). Catalysed by dCTP diphosphatase: dctpp1.
Links Enzyme N6-(lipoyl)lysine + 4-Methyl-2-oxopentanoate and [Dihydrolipoyllysine-residue (2-methylpropanoyl)transferase] S-(3-methylbutanoyl)dihydrolipoyllysine. 4-Methyl-2-oxopentanoate + Enzyme N6-(lipoyl)lysine <=> [Dihydrolipoyllysine-residue (2-methylpropanoyl)transferase] S-(3-methylbutanoyl)dihydrolipoyllysine + CO2 (R01702, EC 1.2.4.4). Catalysed by 2-oxoisovalerate dehydrogenase E1 component subunit alpha: bckdha; 2-oxoisovalerate dehydrogenase E1 component subunit beta: 110974428.
L-Arginine <=> N(omega)-Hydroxyarginine. L-Arginine + Oxygen + NADPH + H+ <=> N(omega)-Hydroxyarginine + NADP+ + H2O (R00558, EC 1.14.13.39). Catalysed by nitric-oxide synthase, brain: nos1 (110976884), 110976936.
